One subsystem of AGORA2 Erysipelatoclostridium nov ERR2221185, a genome-scale metabolic model of Erysipelatoclostridium nov ERR2221185, version 2.01: 3 reactions and 5 genes.

1. GTP diphosphokinase, EC 2.7.6.5
   ATP + GTP → AMP + Guanosine 3-diphosphate 5-triphosphate + H+  (cytosol)
   Genes: ERR2221185.contigs.RAST.CDS.1641 or (ERR2221185.contigs.RAST.CDS.2384 or ERR2221185.contigs.RAST.CDS.2034 or ERR2221185.contigs.RAST.CDS.691)

2. Riboflavin Kinase, EC 2.7.1.26
   ATP + Riboflavin → ADP + FMN + H+  (cytosol)
   Genes: ERR2221185.contigs.RAST.CDS.1629 and ERR2221185.contigs.RAST.CDS.1629

3. FMN Adenylyltransferase, EC 2.7.7.2
   ATP + FMN + H+ → FAD + Diphosphate  (cytosol)
   Genes: ERR2221185.contigs.RAST.CDS.1629 and ERR2221185.contigs.RAST.CDS.1629

Subsystem: Vitamin B2 metabolism